3-hydroxypropanoate/4-hydroxybutanate cycle in Enterobacter hormaechei
Subsystem of Enterobacter-Hormaechei (paromita98/RECONSTRUCTION-OF-GENOME-SCALE-METABOLIC-MODEL), a genome-scale metabolic model of Enterobacter hormaechei. It holds 32 reactions and 17 genes.

1. carbonate hydro-lyase (carbon-dioxide-forming) (rxn00102_c0), EC 4.2.1.1
   H+ + H2CO3 <=> H2O + CO2  (cytosol)
   Genes: NZ_CP035385_1_3276433_3274907 and NZ_CP035385_1_3280830_3279862 and NZ_CP035385_1_3286599_3285445

2. Acetyl-CoA:acetyl-CoA C-acetyltransferase (rxn00178_c0), EC 2.3.1.16, 2.3.1.9
   2 Acetyl-CoA <=> CoA + Acetoacetyl-CoA  (cytosol)
   Genes: NZ_CP035385_1_2227434_2228636 or NZ_CP035385_1_3339826_3338519 or NZ_CP035385_1_3798808_3797645 or NZ_CP035385_1_45857_47017 or NZ_CP035385_1_4611941_4613101

3. (S)-3-Hydroxybutanoyl-CoA:NAD+ oxidoreductase (rxn01451_c0), EC 1.1.1.35
   NAD + (S)-3-Hydroxybutyryl-CoA <=> H+ + NADH + Acetoacetyl-CoA  (cytosol)
   Genes: NZ_CP035385_1_3338516_3336381 or NZ_CP035385_1_4609742_4611928

4. 3-oxopropanoate:NADP+ oxidoreductase (CoA-malonylating) (rxn00532_c0), EC 1.2.1.18
   NADP + CoA + 3-Oxopropanoate <=> H+ + NADPH + Malonyl-CoA  (cytosol)

5. butanoyl-CoA:acetyl-CoA C-butanoyltransferase (rxn00874_c0), EC 2.3.1.16, 2.3.1.9
   Acetyl-CoA + Butyryl-CoA <=> CoA + 3-Oxohexanoyl-CoA  (cytosol)
   Genes: NZ_CP035385_1_2227437_2228636 or NZ_CP035385_1_3798799_3797633

6. (S)-Hydroxyhexanoyl-CoA:NAD+ oxidoreductase (rxn03249_c0), EC 1.1.1.35
   NAD + (S)-Hydroxyhexanoyl-CoA <=> H+ + NADH + 3-Oxohexanoyl-CoA  (cytosol)
   Genes: NZ_CP035385_1_3338516_3336381 or NZ_CP035385_1_4609742_4611928

7. (S)-3-Hydroxybutanoyl-CoA hydro-lyase (rxn02167_c0), EC 4.2.1.150
   (S)-3-Hydroxybutyryl-CoA <=> H2O + Crotonyl-CoA  (cytosol)

8. (3R)-3-Hydroxybutanoyl-CoA hydro-lyase (rxn02168_c0), EC 4.2.1.150
   (R)-3-Hydroxybutanoyl-CoA <=> H2O + Crotonyl-CoA  (cytosol)

9. rxn03874 (rxn03874_c0), EC 4.2.1.150
   H2O + H+ + Crotonyl-CoA <=> 3-Hydroxybutanoyl-CoA  (cytosol)

10. 3-Hydroxypropionyl-CoA hydro-lyase (rxn02181_c0), EC 4.2.1.17
   3-Hydroxypropanoyl-CoA <=> H2O + Acrylyl-CoA  (cytosol)
   Genes: NZ_CP035385_1_3338516_3336381 or NZ_CP035385_1_4609742_4611928

11. propanoyl-CoA:NADP+ 2-oxidoreductase (rxn00668_c0), EC 1.3.1.84
   NADPH + Acrylyl-CoA => NADP + Propionyl-CoA  (cytosol)
   Genes: NZ_CP035385_1_4318057_4319025

12. (S)-3-Hydroxyhexadecanoyl-CoA:NAD+ oxidoreductase (rxn03239_c0), EC 1.1.1.35
   NAD + (S)-3-Hydroxyhexadecanoyl-CoA <=> H+ + NADH + 3-Oxopalmitoyl-CoA  (cytosol)
   Genes: NZ_CP035385_1_3338516_3336381 or NZ_CP035385_1_4609742_4611928

13. (S)-3-Hydroxydodecanoyl-CoA:NAD+ oxidoreductase (rxn03242_c0), EC 1.1.1.35
   NAD + (S)-3-Hydroxydodecanoyl-CoA <=> H+ + NADH + 3-Oxododecanoyl-CoA  (cytosol)
   Genes: NZ_CP035385_1_3338516_3336381 or NZ_CP035385_1_4609742_4611928

14. (S)-Hydroxydecanoyl-CoA:NAD+ oxidoreductase (rxn03244_c0), EC 1.1.1.35
   NAD + (S)-Hydroxydecanoyl-CoA <=> H+ + NADH + 3-Oxodecanoyl-CoA  (cytosol)
   Genes: NZ_CP035385_1_3338516_3336381 or NZ_CP035385_1_4609742_4611928

15. (S)-Hydroxyoctanoyl-CoA:NAD+ oxidoreductase (rxn03246_c0), EC 1.1.1.35
   NAD + (S)-Hydroxyoctanoyl-CoA <=> H+ + NADH + 3-Oxooctanoyl-CoA  (cytosol)
   Genes: NZ_CP035385_1_3338516_3336381 or NZ_CP035385_1_4609742_4611928

16. 3alpha,7alpha,24-trihydroxy-5beta-cholestanoyl-CoA:NAD+ oxidoreductase (rxn03287_c0), EC 1.1.1.35
   NAD + 3alpha,7alpha,24-Trihydroxy-5beta-cholestanoyl-CoA <=> H+ + NADH + 3alpha,7alpha-Dihydroxy-5beta-24-oxocholestanoyl-CoA  (cytosol)
   Genes: NZ_CP035385_1_3338516_3336381 or NZ_CP035385_1_4609742_4611928

17. 3alpha,7alpha,12alpha,24-tetrahydroxy-5beta-cholestanoyl-CoA:NAD+ oxidoreductase (rxn03289_c0), EC 1.1.1.35
   NAD + 3alpha,7alpha,12alpha,24-Tetrahydroxy-5beta-cholestanoyl-CoA <=> H+ + NADH + 3alpha,7alpha,12alpha-Trihydroxy-5beta-24-oxocholestanoyl-CoA  (cytosol)
   Genes: NZ_CP035385_1_3338516_3336381 or NZ_CP035385_1_4609742_4611928

18. 3alpha,7alpha,12alpha,24-tetrahydroxy-5beta-cholestanoyl-CoA:NAD+ oxidoreductase (rxn15495_c0), EC 1.1.1.35
   NAD + (24R,25R)-3alpha,7alpha,12alpha,24-Tetrahydroxy-5beta-cholestan-26- oyl-CoA <=> H+ + NADH + 3alpha,7alpha,12alpha-Trihydroxy-5beta-24-oxocholestanoyl-CoA  (cytosol)
   Genes: NZ_CP035385_1_3338516_3336381 or NZ_CP035385_1_4609742_4611928

19. (3S)-3-Hydroxyacyl-CoA:NAD+ oxidoreductase (rxn03860_c0), EC 1.1.1.35
   NAD + (Hydroxymethylphenyl)succinyl-CoA <=> H+ + NADH + Benzoylsuccinyl-CoA  (cytosol)
   Genes: NZ_CP035385_1_3338516_3336381 or NZ_CP035385_1_4609742_4611928

20. (S)-3-hydroxyacyl-CoA:NAD+ oxidoreductase (rxn04750_c0), EC 1.1.1.35
   H+ + NADH + 3-Oxoadipyl-CoA => NAD + (3S)-3-Hydroxyadipyl-CoA  (cytosol)
   Genes: NZ_CP035385_1_3338516_3336381 or NZ_CP035385_1_4609742_4611928

21. Acetyl-CoA carbon-dioxide ligase (rxn05321_c0), EC 2.1.3.15
   Acetyl-CoA + carboxybiotin => Malonyl-CoA + BIOT  (cytosol)
   Genes: NZ_CP035385_1_3320623_3319721 and NZ_CP035385_1_834628_835584

22. (3S)-3-Hydroxyacyl-CoA:NAD+ oxidoreductase (rxn06037_c0), EC 1.1.1.35
   NAD + (S)-3-Hydroxyacyl-CoA <=> H+ + NADH + 3-Oxoacyl-CoA  (cytosol)
   Genes: NZ_CP035385_1_3338516_3336381 or NZ_CP035385_1_4609742_4611928

23. (S)-3-Hydroxytetradecanoyl-CoA:NAD+ oxidoreductase (rxn06777_c0), EC 1.1.1.35
   H+ + NADH + 3-Oxotetradecanoyl-CoA => NAD + (S)-3-Hydroxytetradecanoyl-CoA  (cytosol)
   Genes: NZ_CP035385_1_3338516_3336381 or NZ_CP035385_1_4609742_4611928

24. rxn07680 (rxn07680_c0), EC 1.1.1.35
   NAD + 3-Hydroxy-OPC8-CoA <=> H+ + NADH + 3-Oxo-OPC8-CoA  (cytosol)
   Genes: NZ_CP035385_1_3338516_3336381 or NZ_CP035385_1_4609742_4611928

25. rxn07684 (rxn07684_c0), EC 1.1.1.35
   NAD + 3-Hydroxy-OPC6-CoA <=> H+ + NADH + 3-Oxo-OPC6-CoA  (cytosol)
   Genes: NZ_CP035385_1_3338516_3336381 or NZ_CP035385_1_4609742_4611928

26. rxn07688 (rxn07688_c0), EC 1.1.1.35
   NAD + 3-Hydroxy-OPC4-CoA <=> H+ + NADH + 3-Oxo-OPC4-CoA  (cytosol)
   Genes: NZ_CP035385_1_3338516_3336381 or NZ_CP035385_1_4609742_4611928

27. 3-hydroxy-5-methylhex-4-enoyl-CoA:NAD+ oxidoreductase (rxn07883_c0), EC 1.1.1.35
   NAD + 3-Hydroxy-5-methylhex-4-enoyl-CoA <=> H+ + NADH + 5-Methyl-3-oxo-4-hexenoyl-CoA  (cytosol)
   Genes: NZ_CP035385_1_3338516_3336381 or NZ_CP035385_1_4609742_4611928

28. 3-hydroxyacyl-CoA dehydrogenase (3-oxooctadecanoyl-CoA) (rxn08700_c0), EC 1.1.1.35
   NAD + (S)-3-Hydroxyoctadecanoyl-CoA => H+ + NADH + 3-Oxostearoyl-CoA  (cytosol)
   Genes: NZ_CP035385_1_3338516_3336381 or NZ_CP035385_1_4609742_4611928

29. 3-Hydroxy-2-methylpropanoate:NAD+ oxidoreductase (rxn15510_c0), EC 1.1.1.35
   NAD + (2R)-3-hydroxy-2-methylpropanoate <=> H+ + NADH + (2S)-2-methyl-3-oxopropanoate  (cytosol)
   Genes: NZ_CP035385_1_3338516_3336381 or NZ_CP035385_1_4609742_4611928

30. 3-hydroxypropionate:NADP+ oxidoreductase (rxn16149_c0), EC 1.1.1.298
   H+ + NADPH + 3-Oxopropanoate => NADP + Hydracrylic acid  (cytosol)
   Genes: NZ_CP035385_1_1636871_1636287

31. biotin-carboxyl-carrier-protein:carbon-dioxide ligase (ADP-forming) (rxn06672_c0), EC 6.3.4.14
   ATP + H2CO3 + Holo-[carboxylase] => Phosphate + H+ + ADP + Carboxybiotin-carboxyl-carrier protein  (cytosol)
   Genes: NZ_CP035385_1_4321891_4323234

32. Acetyl-CoA:carbon-dioxide ligase (ADP-forming) (rxn06673_c0), EC 2.1.3.15
   Acetyl-CoA + Carboxybiotin-carboxyl-carrier protein => Malonyl-CoA + Holo-[carboxylase]  (cytosol)
   Genes: NZ_CP035385_1_3320623_3319721 and NZ_CP035385_1_834628_835584

Genes: NZ_CP035385_1_3276433_3274907, NZ_CP035385_1_3280830_3279862, NZ_CP035385_1_3286599_3285445, NZ_CP035385_1_2227434_2228636, NZ_CP035385_1_3339826_3338519, NZ_CP035385_1_3798808_3797645, NZ_CP035385_1_45857_47017, NZ_CP035385_1_4611941_4613101, NZ_CP035385_1_4318057_4319025, NZ_CP035385_1_2227437_2228636, NZ_CP035385_1_3798799_3797633, NZ_CP035385_1_3338516_3336381, NZ_CP035385_1_4609742_4611928, NZ_CP035385_1_3320623_3319721, NZ_CP035385_1_834628_835584, NZ_CP035385_1_4321891_4323234, NZ_CP035385_1_1636871_1636287